One subsystem of bin_018 (David-Lee86/min-com-choc), a genome-scale metabolic model of an organism or community that the file does not name: 6 reactions and 2 genes.

1. RXN-22250
   a palmitoyl-[acp] + α-Kdo-(2->4)-α-Kdo-(2->6)-lipid IVA (P. gingivalis) → P. gingivalis Kdo2-lipid A (penta-acylated, bis-phosphorylated) + a soluble [acyl-carrier protein]  (cytosol)
   Genes: (bin_018_contig185_18599_19156_-) or (bin_018_contig185_18370_18546_-)

2. RXN-22253
   P. gingivalis Kdo2-lipid A (penta-acylated, bis-phosphorylated) + H2O → P. gingivalis Kdo2-lipid A (penta-acylated, 4'-dephosphorylated) + phosphate  (cytosol)

3. RXN-22252
   P. gingivalis Kdo2-lipid A (penta-acylated, 4'-dephosphorylated) + H2O → P. gingivalis Kdo2-lipid A (3'-deacylated, 4'-dephosphorylated) + (3R)-3-hydroxy-13-methyltetradecanoate + H+  (cytosol)

4. RXN-22262
   P. gingivalis Kdo2-lipid A (3'-deacylated, 4'-dephosphorylated) + H2O → P. gingivalis Kdo2-lipid A (3'-deacylated, non-phosphorylated) + phosphate  (cytosol)

5. RXN-22251
   P. gingivalis Kdo2-lipid A (penta-acylated, 4'-dephosphorylated) + H2O → P. gingivalis Kdo2-lipid A (3-deacylated, 4'-dephosphorylated) + (3R)-3-hydroxyhexadecanoate + H+  (cytosol)

6. RXN-22273
   P. gingivalis Kdo2-lipid A (penta-acylated, 4'-dephosphorylated) + H2O → P. gingivalis Kdo2-lipid A (penta-acylated, non-phosphorylated) + phosphate  (cytosol)

Subsystem: (Kdo)2-lipid A biosynthesis (P. gingivalis)